One subsystem of metacyc_16_0_correct_with_REVERSE (sthiele/pyasp), a genome-scale metabolic model of an organism or community that the file does not name: 4 reactions.
The model file names no subsystems; reactions are grouped by the subsystem or pathway that their identifiers have in BiGG, VMH, KEGG or MetaCyc, so a group may be only a fragment of its pathway.

- oxygen: O2 + pyridoxine: C8H11NO3 => hydrogen peroxide: H2O2 + pyridoxal: C8H9NO3 in the CCO-CYTOSOL. Pyridoxine:oxygen oxidoreductase (deaminating), no gene assigned.
- pyridoxal: C8H9NO3 + NAD+: C21H26N7O14P2 => 4-pyridoxolactone: C8H7NO3 + NADH: C21H27N7O14P2 + H+: H in the CCO-CYTOSOL. Pyridoxal:NAD+ 4-oxidoreductase, no gene assigned.
- H+: H + 4-pyridoxate: C8H8NO4 => 5-formyl-3-hydroxy-2-methylpyidine-4-carboxylate: C8H9NO4 in the CCO-CYTOSOL. RXN-8757, no gene assigned.
- 5-formyl-3-hydroxy-2-methylpyidine-4-carboxylate: C8H9NO4 + H2O: H2O => 6 H+: H + 3-hydroxy-2-methylpyridine-4,5-dicarboxylate: C8H5NO5 in the CCO-CYTOSOL. RXN-8756, no gene assigned.

Subsystem: vitamin B6 degradation